A KEGG organism pathway
Organism: Campylobacter coli 76339 (Prokaryotes > Bacteria > Campylobacterota > Campylobacter)
The steps and any description are KEGG's general ones. This genome's genes are matched to them by orthology.

[Reactions]
- 1D-myo-Inositol 3-phosphate => myo-Inositol. 1D-myo-Inositol 3-phosphate + H2O <=> myo-Inositol + Orthophosphate (R01187, EC 3.1.3.25). Catalysed by myo-inositol-1(or 4)-monophosphatase: BN865_02830.
- Inositol 1-phosphate => myo-Inositol. Inositol 1-phosphate + H2O <=> myo-Inositol + Orthophosphate (R01185, EC 3.1.3.25). Catalysed by myo-inositol-1(or 4)-monophosphatase: BN865_02830.
- Glycerone phosphate => D-Glyceraldehyde 3-phosphate. D-Glyceraldehyde 3-phosphate <=> Glycerone phosphate (R01015, EC 5.3.1.1). Catalysed by triosephosphate isomerase (TIM): BN865_07360.
- myo-Inositol 4-phosphate => myo-Inositol. myo-Inositol 4-phosphate + H2O <=> myo-Inositol + Orthophosphate (R01186, EC 3.1.3.25). Catalysed by myo-inositol-1(or 4)-monophosphatase: BN865_02830.

Name of this pathway: Inositol phosphate metabolism - Campylobacter coli 76339
KEGG pathway ccol00562
Class: Metabolism > Carbohydrate metabolism
